phaeogem Ectocarpus sp6 SP: gluconeogenesis II (Methanobacterium thermoautotrophicum)
Organism: Ectocarpus
9 reactions and 57 genes.

reaction | equation | compartment | EC | gene rule | PMID
2-Phospho-D-glycerate hydro-lyase | 2-phospho-D-glycerate <=> phosphoenolpyruvate + H2O | cytosol | - | (Ecto_sp6_S_contig3_9117_1) or (Ecto_sp6_S_contig157_4334_1 and Ecto_sp6_S_contig237_7324_1) or (Ecto_sp6_S_contig13_2699_1) | -
phosphoenolpyruvate carboxylase | phosphoenolpyruvate + hydrogencarbonate => phosphate + oxaloacetate | cytosol | - | (Ecto_sp6_S_contig27_8229_1) or (Ecto_sp6_S_contig64_15309_1) | -
ATP:pyruvate O2-phosphotransferase | H+ + phosphoenolpyruvate + ADP => pyruvate + ATP | cytosol | - | (Ecto_sp6_S_contig22_6929_1) or (Ecto_sp6_S_contig13_2702_1) or (Ecto_sp6_S_contig12_2033_1) or (Ecto_sp6_S_contig33_9892_1) or (Ecto_sp6_S_contig33_9891_1) | -
Pyruvate:carbon-dioxide ligase (ADP-forming) | pyruvate + hydrogencarbonate + ATP => H+ + oxaloacetate + ADP + phosphate | cytosol | - | (Ecto_sp6_S_contig5_13131_1 and Ecto_sp6_S_contig299_8751_1) or (Ecto_sp6_S_contig9_18073_1) | -
2-Phospho-D-glycerate 2,3-phosphomutase | 2-phospho-D-glycerate <=> 3-phospho-D-glycerate | cytosol | - | (Ecto_sp6_S_contig51_13561_1) or (Ecto_sp6_S_contig16_4455_1) or (Ecto_sp6_S_contig28_8463_1) or (Ecto_sp6_S_contig48_12942_1) or (Ecto_sp6_S_contig41_11931_1) or (Ecto_sp6_S_contig14_3541_1) or (Ecto_sp6_S_contig42_12062_1) or (Ecto_sp6_S_contig40_11815_1) or (Ecto_sp6_S_contig123_2365_1) or (Ecto_sp6_S_contig61_14999_1) or (Ecto_sp6_S_contig14_3540_1) or (Ecto_sp6_S_contig115_1694_1) | -
1,6-Diphosphofructose aldolase | β-D-fructofuranose 1,6-bisphosphate <=> glycerone phosphate + D-glyceraldehyde 3-phosphate | cytosol | - | (Ecto_sp6_S_contig104_961_1) or (Ecto_sp6_S_contig115_1728_1) or (Ecto_sp6_S_contig10_429_1) or (Ecto_sp6_S_contig41_11887_1) or (Ecto_sp6_S_contig64_15276_1) or (Ecto_sp6_S_contig39_11072_1) or (Ecto_sp6_S_contig9_18157_1) or (Ecto_sp6_S_contig23_7218_1) or (Ecto_sp6_S_contig27_8200_1) | -
D-Glyceraldehyde-3-phosphate ketol-isomerase | D-glyceraldehyde 3-phosphate <=> glycerone phosphate | cytosol | - | (Ecto_sp6_S_contig5_13169_1) or (Ecto_sp6_S_contig43_12181_1) or (Ecto_sp6_S_contig71_16279_1) or (Ecto_sp6_S_contig413_12010_1) or (Ecto_sp6_S_contig413_12010_1 and Ecto_sp6_S_contig5_13169_1) or (Ecto_sp6_S_contig20_6304_1 and Ecto_sp6_S_contig20_6305_1 and Ecto_sp6_S_contig85_17681_1) or (Ecto_sp6_S_contig46_12717_1 and Ecto_sp6_S_contig7_16045_1) | -
beta-D-Glucose 6-phosphate ketol-isomerase | α-D-glucose 6-phosphate <=> β-D-fructofuranose 6-phosphate | cytosol | - | (Ecto_sp6_S_contig291_8710_1 and Ecto_sp6_S_contig291_8709_1 and Ecto_sp6_S_contig145_3831_1) or (Ecto_sp6_S_contig171_5008_1) or (Ecto_sp6_S_contig8_16970_1 and Ecto_sp6_S_contig276_8315_1) or (Ecto_sp6_S_contig291_8710_1 and Ecto_sp6_S_contig145_3831_1) or (Ecto_sp6_S_contig291_8709_1) or (Ecto_sp6_S_contig145_3831_1) or (Ecto_sp6_S_contig133_3176_1) | -
Carbonic acid hydro-lyase | hydrogencarbonate + H+ <=> CO2 + H2O | cytosol | - | (Ecto_sp6_S_contig33_9982_1) or (Ecto_sp6_S_contig11_1319_1) or (Ecto_sp6_S_contig47_12732_1) or (Ecto_sp6_S_contig5_13124_1) or (Ecto_sp6_S_contig47_12732_1 and Ecto_sp6_S_contig33_9982_1) or (Ecto_sp6_S_contig25_7697_1) or (Ecto_sp6_S_contig15_4167_1) | -

Genes: Ecto_sp6_S_contig3_9117_1, Ecto_sp6_S_contig157_4334_1, Ecto_sp6_S_contig237_7324_1, Ecto_sp6_S_contig13_2699_1, Ecto_sp6_S_contig51_13561_1, Ecto_sp6_S_contig16_4455_1, Ecto_sp6_S_contig28_8463_1, Ecto_sp6_S_contig48_12942_1, Ecto_sp6_S_contig41_11931_1, Ecto_sp6_S_contig14_3541_1, Ecto_sp6_S_contig42_12062_1, Ecto_sp6_S_contig40_11815_1, Ecto_sp6_S_contig123_2365_1, Ecto_sp6_S_contig61_14999_1, Ecto_sp6_S_contig14_3540_1, Ecto_sp6_S_contig115_1694_1, Ecto_sp6_S_contig104_961_1, Ecto_sp6_S_contig115_1728_1, Ecto_sp6_S_contig10_429_1, Ecto_sp6_S_contig41_11887_1, Ecto_sp6_S_contig64_15276_1, Ecto_sp6_S_contig39_11072_1, Ecto_sp6_S_contig9_18157_1, Ecto_sp6_S_contig23_7218_1, Ecto_sp6_S_contig27_8200_1, Ecto_sp6_S_contig27_8229_1, Ecto_sp6_S_contig64_15309_1, Ecto_sp6_S_contig22_6929_1, Ecto_sp6_S_contig13_2702_1, Ecto_sp6_S_contig12_2033_1, Ecto_sp6_S_contig33_9892_1, Ecto_sp6_S_contig33_9891_1, Ecto_sp6_S_contig291_8710_1, Ecto_sp6_S_contig291_8709_1, Ecto_sp6_S_contig145_3831_1, Ecto_sp6_S_contig171_5008_1, Ecto_sp6_S_contig8_16970_1, Ecto_sp6_S_contig276_8315_1, Ecto_sp6_S_contig133_3176_1, Ecto_sp6_S_contig5_13131_1, Ecto_sp6_S_contig299_8751_1, Ecto_sp6_S_contig9_18073_1, Ecto_sp6_S_contig33_9982_1, Ecto_sp6_S_contig11_1319_1, Ecto_sp6_S_contig47_12732_1, Ecto_sp6_S_contig5_13124_1, Ecto_sp6_S_contig25_7697_1, Ecto_sp6_S_contig15_4167_1, Ecto_sp6_S_contig5_13169_1, Ecto_sp6_S_contig43_12181_1, Ecto_sp6_S_contig71_16279_1, Ecto_sp6_S_contig413_12010_1, Ecto_sp6_S_contig20_6304_1, Ecto_sp6_S_contig20_6305_1, Ecto_sp6_S_contig85_17681_1, Ecto_sp6_S_contig46_12717_1, Ecto_sp6_S_contig7_16045_1